Inositol phosphate metabolism in Bacillus vallismortis DV1-F-3
Subsystem of AGORA 1.03 Bacillus vallismortis DV1-F-3, a genome-scale metabolic model of Bacillus vallismortis DV1-F-3. It holds 4 reactions and 2 genes.

1. Myo-Inositol 1-Phosphatase (MI1PP), EC 3.1.3.25
   Water + 1D-myo-inositol 1-phosphate(2-) → myo-inositol + hydrogenphosphate  (cytosol)
   Genes: g.23549.CDS.78

2. inositol 2 dehydrogenase (INS2D), EC 1.1.1.18
   myo-inositol + Nicotinamide adenine dinucleotide → 2-Inosose + proton + Nicotinamide adenine dinucleotide - reduced  (cytosol)
   Genes: g.23549.CDS.3265

3. Myo-Inositol 3-Phosphatase (MI3PP), EC 3.1.3.25
   Water + 1D-myo-inositol 3-phosphate(2-) → myo-inositol + hydrogenphosphate  (cytosol)
   Genes: g.23549.CDS.78

4. Myo-Inositol 4-Phosphatase (MI4PP), EC 3.1.3.25
   Water + 1D-myo-inositol 4-phosphate(2-) → myo-inositol + hydrogenphosphate  (cytosol)
   Genes: g.23549.CDS.78

Genes: g.23549.CDS.3265, g.23549.CDS.78